Cardiolipin Biosynthesis CL(15:0/15:1(9Z)/16:0/22:1(11Z)) (PW011645)

Organism: Saccharomyces cerevisiae S288C
Source: YMDB

Reactions of these enzymes among the pathway's metabolites:
1. PA(15:0/15:1(9Z)) + Hydrogen Ion + Cytidine triphosphate => Pyrophosphate + CDP-DG(15:0/15:1(9Z)); enzyme: Phosphatidate cytidylyltransferase (CDS1), Phosphatidate cytidylyltransferase, mitochondrial (TAM41)
2. CDP-DG(15:0/15:1(9Z)) + Glycerol 3-phosphate => PGP(15:0/15:1(9Z)) + Hydrogen Ion + Cytidine monophosphate; enzyme: CDP-diacylglycerol--glycerol-3-phosphate 3-phosphatidyltransferase (PGS1)
3. PGP(15:0/15:1(9Z)) + Water => Phosphate + PG(15:0/15:1(9Z)); enzyme: Phosphatidylglycerophosphatase GEP4, mitochondrial (GEP4)
4. PG(15:0/15:1(9Z)) + CDP-DG(16:0/16:0) => Cytidine monophosphate + Hydrogen Ion + CL(15:0/15:1(9Z)/16:0/22:1(11Z)); enzyme: Cardiolipin synthase (CRD1)
5. CL(15:0/15:1(9Z)/16:0/22:1(11Z)) => 1-MLCL(0:0/15:0/15:1(9Z)/16:0); enzyme: Cld1p (N1P9W4)
6. 2-MLCL(15:0/15:1(9Z)/16:0/0:0) => CL(15:0/15:1(9Z)/16:0/22:1(11Z)); enzyme: Taz1p (N1NWI7)

Proteins:
Probable 1-acyl-sn-glycerol-3-phosphate acyltransferase (SLC1, YDL052C, P33333); Glycerol-3-phosphate O-acyltransferase 1 (GPT1, YBL011W, P32784); Glycerol-3-phosphate O-acyltransferase 2 (GPT2, YKR067W, P36148); Lysophospholipid acyltransferase (ALE1, YOR175C, Q08548); CDP-diacylglycerol--glycerol-3-phosphate 3-phosphatidyltransferase (PGS1, YCL004W, P25578); Phosphatidate cytidylyltransferase (CDS1, YBR029C, P38221); Cardiolipin synthase (CRD1, YDL142C, Q07560); Lipase 5 (TGL5, YOR081C, Q12043); Lipase 4 (TGL4, YKR089C, P36165); Phosphatidylglycerophosphatase GEP4, mitochondrial (GEP4, YHR100C, P38812); Taz1p (N1NWI7); Cld1p (N1P9W4); Mitochondrial distribution and morphology protein 35 (MDM35, YKL053C-A, O60200); Mitochondrial distribution and morphology protein 10 (MDM10, YAL010C, P18409); Maintenance of mitochondrial morphology protein 1 (MMM1, YLL006W, P41800); Mitochondrial distribution and morphology protein 34 (MDM34, YGL219C, P53083); Phosphatidate cytidylyltransferase, mitochondrial (TAM41, YGR046W, P53230); Protein UPS1, mitochondrial (UPS1, YLR193C, Q05776); Lysophosphatidic acid:oleoyl-CoA acyltransferase 1 (LOA1, YPR139C, Q06508); Mitochondrial distribution and morphology protein 12 (MDM12, YOL009C, Q92328)

Metabolites:
Coenzyme A; Glycerol 3-phosphate; Pyrophosphate; LPA(16:0/0:0); Cytidine triphosphate; Palmityl-CoA; Dihydroxyacetone phosphate; Cytidine monophosphate; NADPH; NADP; hexadec-2-enoyl-CoA; palmitoyl-CoA; hydron; water; phosphate; PA(16:0/16:1(9Z)); CL(15:0/15:1(9Z)/16:0/22:1(11Z)); 1-MLCL(0:0/15:0/15:1(9Z)/16:0); 2-MLCL(15:0/15:1(9Z)/16:0/0:0); CDP-DG(15:0/15:1(9Z)); CDP-DG(16:0/16:0); PA(15:0/15:1(9Z)); PGP(15:0/15:1(9Z)); PG(15:0/15:1(9Z)); Glycerone phosphate